Reactions with no subsystem in Escherichia coli KTE203
Subsystem of AGORA2 Escherichia coli KTE203, a genome-scale metabolic model of Escherichia coli KTE203, version 2.01. It holds 39 reactions and 18 genes.

1. ATP synthase (four protons for one ATP), periplasmatic (ATPS4pp)
   ADP [cytosol] + 4 H+ [periplasm] + phosphate [cytosol] → ATP [cytosol] + H2O [cytosol] + 3 H+ [cytosol]

2. cytochrome oxidase bd (ubiquinol-8: 2 protons), periplasmatic (CYTBDpp)
   2 H+ [cytosol] + 0.5 O2 [cytosol] + Ubiquinol-8 [cytosol] → H2O [cytosol] + 2 H+ [periplasm] + Ubiquinone-8 [cytosol]

3. formate dehydrogenase (quinone-8: 2 protons), periplasmatic (FDH2pp)
   Formate [cytosol] + 3 H+ [cytosol] + Ubiquinone-8 [cytosol] → CO2 [cytosol] + 2 H+ [periplasm] + Ubiquinol-8 [cytosol]

4. FMNH2-dependent monooxygenase (FDMO), EC 1.14.14.5
   Reduced FMN + Isethionic acid + O2 → FMN + glycolaldehyde + H2O + H+ + Sulfite  (cytosol)
   Genes: WP_000055996.1 or A15G_RS11765

5. FMNH2-dependent monooxygenase (methanesulfonate) (FDMO2), EC 1.14.14.34, 1.14.14.5, 1.14.14.
   Reduced FMN + methanesulfonate + O2 → formaldehyde + FMN + H2O + H+ + Sulfite  (cytosol)
   Genes: WP_000055996.1 or A15G_RS11765

6. FMNH2-dependent monooxygenase (ethanesulfonate) (FDMO3)
   ethanesulfonate + Reduced FMN + O2 → Acetaldehyde + FMN + H2O + H+ + Sulfite  (cytosol)
   Genes: WP_000055996.1 or A15G_RS11765

7. FMNH2-dependent monooxygenase (butanesulfonate) (FDMO4), EC 1.14.14.5
   butanesulfonate + Reduced FMN + O2 → Butanal + FMN + H2O + H+ + Sulfite  (cytosol)
   Genes: A15G_RS11765 or WP_000055996.1

8. FMN-dependent monooxygenase (hexanesulfonate) (FDMO5)
   Reduced FMN + hexanesulfonate + O2 → FMN + H2O + H+ + hexanal + Sulfite  (cytosol)
   Genes: A15G_RS11765 or WP_000055996.1

9. FMNH2-dependent monooxygenase (sulfoacetate) (FDMO6)
   Reduced FMN + O2 + sulfoacetate → FMN + glyoxylate + H2O + H+ + Sulfite  (cytosol)
   Genes: A15G_RS11765 or WP_000055996.1

10. Fe2 NAD oxidoreductase (FE2DH)
   2 Fe2+ + H+ + NAD+ ⇌ 2 Fe3+ + NADH  (cytosol)
   Genes: A15G_RS12385

11. bio1
   0.0030965 10-Formyltetrahydrofolate + 0.0030965 2-Demethylmenaquinone 8 + 0.0030965 5-Methyltetrahydrofolate + 0.0030965 acyl carrier protein + 0.025011 Peptidoglycan polymer (n subunits) + 0.0030965 Adenosylcobalamin + 0.42793 L-alanine + 0.0030965 S-Adenosyl-L-methionine + 0.2467 L-arginine + 0.20083 L-asparagine + 0.20083 L-aspartate + 40.1102 ATP + 0.0030965 calcium(2+) + 0.0030965 Chloride + 0.010648 cardiolipin (tetraoctadecanoyl, n-C18:0) + 0.010648 cardiolipin (14-methyl-hexadecanoyl, anteiso-C17) + 0.010648 cardiolipin (15-methyl-hexadecanoyl, iso-C17) + 0.0030965 CoA + 0.0030965 Co2+ + 0.025011 core oligosaccharide lipid A + 0.084104 CTP + 0.0030965 Cu2+ + 0.076147 L-cysteine + 0.015764 dATP + 0.016277 dCTP + 0.016277 dGTP + DNA replication + 0.02504 dTDP-L-rhamnose + 0.015764 dTTP + 0.0030965 FAD + 0.0030965 Fe2+ + 0.0030965 Fe3+ + 0.21909 L-glutamine + 0.21909 L-glutamate + 0.50987 Glycine + 0.0030965 Reduced glutathione + 0.13541 GTP + 35.5403 H2O + 0.079264 L-histidine + 0.2418 L-isoleucine + 0.0030965 potassium + 0.02504 KDO(2)-lipid IV(A) with laurate + 0.37539 L-leucine + 0.28544 L-lysine + 0.1278 L-methionine + 0.0030965 magnesium + 0.0030965 Mn2+ + 0.0030965 Menaquinone 8 + 0.0030965 NAD+ + 0.0030965 NADP+ + 0.010648 phosphatidylethanolamine (dioctadecanoyl, n-C18:0) + 0.010648 Phosphatidylethanolamine (14-methyl-hexadecanoyl, anteiso-C17) + 0.010648 Phosphatidylethanolamine (15-methyl-hexadecanoyl, iso-C17) + 0.010648 Phosphatidylglycerol (dioctadecanoyl, n-C18:0) + 0.010648 Phosphatidylglycerol (14-methyl-hexadecanoyl, anteiso-C17) + 0.010648 Phosphatidylglycerol (15-methyl-hexadecanoyl, iso-C17) + 0.15452 L-phenylalanine + 0.0030965 Protoheme + 0.18435 L-proline + Protein biosynthesis + 0.0030965 Putrescine + 0.0030965 Pyridoxal 5-phosphate + 0.0030965 Ubiquinone-8 + 0.0030965 Riboflavin + RNA transcription + 0.17946 L-serine + 0.0030965 Siroheme + 0.0030965 sulfate + 0.0030965 Spermidine + 0.0030965 5,6,7,8-Tetrahydrofolate + 0.0030965 Thiamine diphosphate + 0.21107 L-threonine + 0.047202 L-tryptophan + 0.12068 L-tyrosine + 0.025011 Undecaprenyl diphosphate + 0.090832 UTP + 0.35223 L-valine + 0.0030965 Zinc → 0.025011 Peptidoglycan polymer (n-1 subunits) + 40 ADP + 0.0030965 apoprotein + Produced biomass + 0.0030965 Cobinamide + 0.0030965 5,6-Dimethylbenzimidazole + 40 H+ + 39.9969 phosphate + 0.4846 Diphosphate  (cytosol)

12. flavin reductase (NAD) (FLVRx), EC 1.5.1.36, 1.5.1.41
   H+ + NADH + Riboflavin → NAD+ + Reduced riboflavin  (cytosol)
   Genes: A15G_RS13730

13. frdo (FRDO), EC 1.18.1.2
   Reduced ferredoxin + NADP+ → Oxidized ferredoxin + H+ + NADPH  (cytosol)
   Genes: WP_000796320.1 or A15G_RS18470 or WP_001616232.1

14. hydrogen:ferredoxin oxidoreductase (HYD4), EC 1.12.7.2
   Reduced ferredoxin → Oxidized ferredoxin + Hydrogen  (cytosol)

15. hydrogenase (ubiquinone-8: 2 protons), periplasmatic (HYD1pp)
   Hydrogen [cytosol] + 2 H+ [cytosol] + Ubiquinone-8 [cytosol] → 2 H+ [periplasm] + Ubiquinol-8 [cytosol]

16. Hydrogenase (menaquinone8: 2 protons), periplasmatic (HYD2pp)
   Hydrogen [cytosol] + 2 H+ [cytosol] + Menaquinone 8 [cytosol] → 2 H+ [periplasm] + Menaquinol 8 [cytosol]

17. Cytochrome oxidase, proton pump (Menaquinol), periplasmatic (CYOmqpp)
   4 H+ [cytosol] + Menaquinol 8 [cytosol] + 0.5 O2 [cytosol] → H2O [cytosol] + 4 H+ [periplasm] + Menaquinone 8 [cytosol]

18. NADH dehydrogenase (menaquinone-8 & 0 protons) (NADH10), EC 1.6.5.3
   H+ + Menaquinone 8 + NADH → Menaquinol 8 + NAD+  (cytosol)
   Genes: A15G_RS10735 or WP_000211045.1

19. cytochrome oxidase bd (menaquinol-8: 2 protons), periplasmatic (CYTBD2pp)
   2 H+ [cytosol] + Menaquinol 8 [cytosol] + 0.5 O2 [cytosol] → H2O [cytosol] + 2 H+ [periplasm] + Menaquinone 8 [cytosol]

20. Dimethyl sulfoxide reductase (Menaquinol 8) (DMSOR1), EC 1.8.5.3
   Dimethyl sulfoxide + Menaquinol 8 → Dimethyl sulfide + H2O + Menaquinone 8  (cytosol)
   Genes: A15G_RS11970 and A15G_RS11965 and A15G_RS11960

21. Dimethyl sulfoxide reductase (Menaquinol), periplasmatic (DMSORmqpp)
   Dimethyl sulfoxide [periplasm] + Menaquinol 8 [cytosol] → Dimethyl sulfide [periplasm] + H2O [periplasm] + Menaquinone 8 [cytosol]

22. Ammonia-forming cytochrome c nitrite reductase, periplasmic (Menaquinol), periplasmatic (NO2rPmqpp)
   2 H+ [periplasm] + 3 Menaquinol 8 [cytosol] + Nitrite [periplasm] → 2 H2O [periplasm] + 3 Menaquinone 8 [cytosol] + Ammonium [periplasm]

23. Nitrate reductase (Menaquinol-8), periplasmatic (NO3R2pp)
   2 H+ [cytosol] + Menaquinol 8 [cytosol] + Nitrate [cytosol] → H2O [cytosol] + 2 H+ [periplasm] + Menaquinone 8 [cytosol] + Nitrite [cytosol]

24. Cytochrome c nitrite reductase (NTRIR5), EC 1.7.2.2
   6 Ferricytochrome c + 2 H2O + Ammonium ⇌ 6 Ferrocytochrome C + 8 H+ + Nitrite  (cytosol)
   Genes: A15G_RS17700

25. Respiratory nitrate reductase, periplasmic (Menaquinol), periplasmatic (NO3rPmqpp)
   Menaquinol 8 [cytosol] + Nitrate [periplasm] → H2O [periplasm] + Menaquinone 8 [cytosol] + Nitrite [periplasm]

26. Ammonia-forming cytochrome c nitrite reductase, periplasmic (Ubiquinol), periplasmatic (NO2rPuqpp)
   2 H+ [periplasm] + Nitrite [periplasm] + 3 Ubiquinol-8 [cytosol] → 2 H2O [periplasm] + Ammonium [periplasm] + 3 Ubiquinone-8 [cytosol]

27. Trimethylamine N-oxide reductase (menaquinol 8) (TMAOR1), EC 1.6.6.9
   H+ + Menaquinol 8 + Trimethylamine N-oxide → H2O + Menaquinone 8 + trimethylamine  (cytosol)
   Genes: A15G_RS11970 and A15G_RS11965 and A15G_RS11960

28. Trimethylamine N-oxide reductase menaquinol 8 (extracellular) irreversible, periplasmatic (TMAOR1epp)
   H+ [periplasm] + Menaquinol 8 [cytosol] + Trimethylamine N-oxide [periplasm] → H2O [periplasm] + Menaquinone 8 [cytosol] + trimethylamine [periplasm]

29. Trimethylamine N-oxide reductase demethylmenaquinol 8 (extracellular), periplasmatic (TMAOR2epp)
   2-Demethylmenaquinol 8 [cytosol] + H+ [periplasm] + Trimethylamine N-oxide [periplasm] ⇌ 2-Demethylmenaquinone 8 [cytosol] + H2O [periplasm] + trimethylamine [periplasm]

30. Hydrogenase (Demethylmenaquinone-8: 2 protons) (HYD3), EC 1.12.99.6
   2-Demethylmenaquinone 8 + Hydrogen → 2-Demethylmenaquinol 8  (cytosol)
   Genes: (A15G_RS01835 or A15G_RS11580) and (A15G_RS11575 or A15G_RS01850)

31. Dimethyl sulfoxide reductase (Demethylmenaquinol 8) (DMSOR2), EC 1.8.5.3
   2-Demethylmenaquinol 8 + Dimethyl sulfoxide → 2-Demethylmenaquinone 8 + Dimethyl sulfide + H2O  (cytosol)
   Genes: A15G_RS11970 and A15G_RS11960 and A15G_RS11965

32. NADH dehydrogenase (demethylmenaquinone-8 & 0 protons) (NADH9), EC 1.6.5.3
   2-Demethylmenaquinone 8 + H+ + NADH → 2-Demethylmenaquinol 8 + NAD+  (cytosol)
   Genes: A15G_RS10735 or WP_000211045.1

33. Dimethyl sulfoxide reductase (2-demethylmenaquinone), periplasmatic (DMSORdmqpp)
   2-Demethylmenaquinol 8 [cytosol] + Dimethyl sulfoxide [periplasm] → 2-Demethylmenaquinone 8 [cytosol] + Dimethyl sulfide [periplasm] + H2O [periplasm]

34. Trimethylamine N-oxide reductase (demethylmenaquinol 8) (TMAOR2), EC 1.6.6.9
   2-Demethylmenaquinol 8 + H+ + Trimethylamine N-oxide → 2-Demethylmenaquinone 8 + H2O + trimethylamine  (cytosol)
   Genes: A15G_RS11960 and A15G_RS11965 and A15G_RS11970

35. NADH dehydrogenase (ubiquinone-8 ) (NADH5), EC 1.6.5.3
   H+ + NADH + Ubiquinone-8 → NAD+ + Ubiquinol-8  (cytosol)
   Genes: WP_000211045.1 or A15G_RS10735

36. NADH dehydrogenase (ubiquinone-8 & 3.5 protons), periplasmatic (NADH6pp)
   4.5 H+ [cytosol] + NADH [cytosol] + Ubiquinone-8 [cytosol] → 3.5 H+ [periplasm] + NAD+ [cytosol] + Ubiquinol-8 [cytosol]

37. Nitrate reductase (Ubiquinol-8), periplasmatic (NO3R1pp)
   2 H+ [cytosol] + Nitrate [cytosol] + Ubiquinol-8 [cytosol] → H2O [cytosol] + 2 H+ [periplasm] + Nitrite [cytosol] + Ubiquinone-8 [cytosol]

38. Respiratory nitrate reductase, periplasmic (Ubiquinol), periplasmatic (NO3rPuqpp)
   Nitrate [periplasm] + Ubiquinol-8 [cytosol] → H2O [periplasm] + Nitrite [periplasm] + Ubiquinone-8 [cytosol]

39. sn-glycerol 3-phosphate:quinone oxidoreductase (SNG3PQOR)
   Glycerol 3-phosphate + Chinone ⇌ Dihydroxyacetone phosphate + Hydroquinone  (cytosol)
   Genes: WP_000448139.1

Genes: A15G_RS11970, A15G_RS11965, A15G_RS11960, WP_000055996.1, A15G_RS11765, A15G_RS12385, A15G_RS13730, WP_000796320.1, A15G_RS18470, WP_001616232.1, A15G_RS01835, A15G_RS11580, A15G_RS11575, A15G_RS01850, A15G_RS10735, WP_000211045.1, A15G_RS17700, WP_000448139.1